One subsystem of SRR9220556.asm1 (Gibbons-Lab/2021_microbiome_course_data), a genome-scale metabolic model of an organism or community that the file does not name: 11 reactions and 10 genes.
The model file names no subsystems; reactions are grouped by the subsystem or pathway that their identifiers have in BiGG, VMH, KEGG or MetaCyc, so a group may be only a fragment of its pathway.

1. DGTP:pyruvate 2-O-phosphotransferase, cytosol, EC 2.7.1.40
   DGDP + H+ + Phosphoenolpyruvate => DGTP + Pyruvate  (cytosol)
   Genes: k141_129_163 or k141_178_43

2. Allantoin transport in via proton symport
   Allantoin [extracellular space] + H+ [extracellular space] => Allantoin [cytosol] + H+ [cytosol]
   Genes: k141_121_12

3. ANTDR
   ATP + Reduced FMN => DATP + FMN C17H19N4O9P + H2O  (cytosol)
   Genes: k141_81_102

4. Deoxyguanosine kinase, EC 2.7.1.113, 2.7.1.145, 2.7.1.74
   ATP + Deoxyguanosine => ADP + DGMP + H+  (cytosol)
   Genes: k141_141_26

5. GDPDPKE
   ATP + GTP + 6 H+ => AMP + PppGpp  (cytosol)
   Genes: k141_141_24

6. GDTPR
   H2O + PppGpp => 8 H+ + Phosphate + Guanosine 3',5'-bis(diphosphate)  (cytosol)
   Genes: k141_86_221

7. PPGPPDPE
   H2O + PppGpp => GTP + 7 H+ + Diphosphate  (cytosol)
   Genes: k141_141_24

8. Ribosylpyrimidine nucleosidase, EC 3.2.2.1, 3.2.2.8
   Guanosine + H2O => Guanine + D-Ribose  (cytosol)
   Genes: k141_139_113 or k141_155_85

9. Nucleoside diphosphate kinase  ATPIDP, EC 2.7.4.6
   ATP + IDP <=> ADP + ITP  (cytosol)
   Genes: k141_86_241

10. RNTR2_2
   Reduced FMN + GTP => DGTP + FMN C17H19N4O9P + H2O  (cytosol)
   Genes: k141_81_102

11. DATP:pyruvate O2-phosphotransferase Purine metabolism EC:2.7.1.40
   DADP + H+ + Phosphoenolpyruvate => DATP + Pyruvate  (cytosol)
   Genes: k141_129_163

Genes: k141_129_163, k141_178_43, k141_121_12, k141_81_102, k141_141_26, k141_141_24, k141_86_221, k141_139_113, k141_155_85, k141_86_241

Subsystem: Purine metabolism